Exchange and demand reactions in Streptococcus pyogenes str. Manfredo
Subsystem of 160491.19 (emmamglass/PATHGENN), a genome-scale metabolic model of Streptococcus pyogenes str. Manfredo. It holds 48 reactions.

Boundary reactions, extracellular, both ways: L-Methionine; K+; Riboflavin; Inosine; Fe2+; Thiamin; L-Leucine; Mn2+; Folate; Deoxyadenosine; BIOT; L-Histidine; Nitrate; L-Cysteine; Sulfate; Cl-; Co2+; Nicotinamide; Deoxyuridine; L-Tyrosine; Phosphate; L-Proline; L-Tryptophan; PAN; Carbamate; Nitrite; Ca2+; Na+; Pyridoxol; L-Phenylalanine; L-Valine; Thyminose; Mg; H+; H2O; L-Alanine; L-Arginine; L-Asparagine; L-Aspartate; L-Glutamine; L-Glutamate; Glycine; L-Isoleucine; L-Lysine; L-Serine; L-Threonine; D-Glucose.
Boundary reactions, cytosol, leaves the system: Biomass.